One subsystem of AGORA2 Escherichia coli KTE102, a genome-scale metabolic model of Escherichia coli KTE102, version 2.01: 9 reactions and 8 genes.

- (S)-3-hydroxybutanoyl-CoA(4-) <-> (R)-3-hydroxybutanoyl-CoA(4-) in the cytosol. (S)-3-Hydroxybutanoyl-coa[c] 3-epimerase (EC 5.1.2.3), encoded by (A1WO_RS04495 or A1WO_RS19025) or (A1WO_RS19025 or A1WO_RS04495). MetaNetX MNXR6494.
- Acetoacetyl-CoA + Acetate <-> Acetoacetate + Acetyl-CoA in the cytosol. Acetyl-CoA:acetoacetyl-CoA transferase, reversible (EC 2.8.3.8), encoded by unknown gene and A1WO_RS05065. MetaNetX MNXR340.
- (R)-3-hydroxybutyrate + Nicotinamide adenine dinucleotide <-> Acetoacetate + proton + Nicotinamide adenine dinucleotide - reduced in the cytosol. (R)-3-Hydroxybutanoate:NAD+ oxidoreductase (EC 1.1.1.30), encoded by A1WO_RS02530. MetaNetX MNXR943.
- Acetate + Butanoyl-CoA <-> Acetyl-CoA + Butyrate in the cytosol. Acetyl-CoA:butyrate-CoA transferase, reversible (EC 2.8.3.8), encoded by unknown gene and A1WO_RS05065. MetaNetX MNXR980.
- Flavin adenine dinucleotide oxidized + glutaryl-CoA(5-) + proton -> crotonoyl-CoA(4-) + Carbon dioxide + Flavin adenine dinucleotide reduced in the cytosol. glutaryl-CoA dehydrogenase (EC 1.3.8.6), no gene assigned. MetaNetX MNXR83034.
- crotonoyl-CoA(4-) + proton + Nicotinamide adenine dinucleotide - reduced <-> Butanoyl-CoA + Nicotinamide adenine dinucleotide in the cytosol. acyl-CoA dehydrogenase (butanoyl-CoA) (EC 1.3.8.1), encoded by A1WO_RS14850. MetaNetX MNXR410.
- D-Malate + Nicotinamide adenine dinucleotide -> Carbon dioxide + Nicotinamide adenine dinucleotide - reduced + Pyruvate in the cytosol. malate decarboxylating oxidoreductase (decarboxylating) (EC 1.1.1.83), encoded by A1WO_RS07540 and A1WO_RS07540. MetaNetX MNXR3382.
- Water + Nicotinamide adenine dinucleotide + Succinic semialdehyde <-> 2 proton + Nicotinamide adenine dinucleotide - reduced + Succinate in the cytosol. succinate-semialdehyde dehydrogenase (NAD), reversible (EC 1.2.1.16, 1.2.1.24), encoded by A1WO_RS08775. MetaNetX MNXR4909.
- Water + Nicotinamide adenine dinucleotide phosphate + Succinic semialdehyde <-> 2 proton + Nicotinamide adenine dinucleotide phosphate - reduced + Succinate in the cytosol. succinate-semialdehyde dehydrogenase (NADP), reversible (EC 1.2.1.16), encoded by A1WO_RS02900. MetaNetX MNXR4910.

Subsystem: Butanoate metabolism